Caprolactam degradation - Novosphingobium sp. P6W
KEGG pathway nov00930
Organism: Novosphingobium sp. P6W (Prokaryotes > Bacteria > Alphaproteobacteria > Novosphingobium)
The steps and any description are KEGG's general ones. This genome's genes are matched to them by orthology.
Only part of this genome's gene assignments is listed here.
Class: Metabolism > Xenobiotics biodegradation and metabolism

## Reactions
* Cyclohexanone => epsilon-Caprolactone. Cyclohexanone + Oxygen + NADPH + H+ <=> epsilon-Caprolactone + NADP+ + H2O (R02231, EC 1.14.13.22). Catalysed by cyclohexanone monooxygenase: TQ38_015225.
* 5-Carboxy-2-pentenoyl-CoA => (3S)-3-Hydroxyadipyl-CoA. 5-Carboxy-2-pentenoyl-CoA + H2O <=> (3S)-3-Hydroxyadipyl-CoA (R06942, EC 4.2.1.17). Catalysed by enoyl-CoA hydratase: TQ38_006900.
